One subsystem of Generated from the BioCyc Pathway/Genome Database Methylococcus capsulatus Bath (xinlia/BuildGEM), a genome-scale metabolic model of an organism or community that the file does not name: 7 reactions and 7 genes.
The model file names no subsystems; reactions are grouped by the subsystem or pathway that their identifiers have in BiGG, VMH, KEGG or MetaCyc, so a group may be only a fragment of its pathway.

- N-succinyl-L,L-2,6-diaminopimelate + 2-oxoglutarate <=> N-succinyl-2-amino-6-ketopimelate + L-glutamate in the CCO-CYTOSOL. N-Succinyl-L-2,6-diaminoheptanedioate:2-ocoglytarate (EC 2.6.1.17), encoded by MCA1491.
- H2O + N-succinyl-L,L-2,6-diaminopimelate => L,L-diaminopimelate + succinate in the CCO-CYTOSOL. N-Succinyl-LL-2,6-diaminoheptanedioate amidohydrolase (EC 3.5.1.18), encoded by MCA1553.
- L,L-diaminopimelate <=> meso-diaminopimelate in the CCO-CYTOSOL. LL-2,6-Diaminoheptanedioate 2-epimerase (EC 5.1.1.7), encoded by MCA0859.
- meso-diaminopimelate + H+ => L-lysine + CO2 in the CCO-CYTOSOL. meso-2,6-Diaminoheptanedioate carboxy-lyase (EC 4.1.1.20), encoded by MCA0858.
- H2O + (S)-2,3,4,5-tetrahydrodipicolinate + succinyl-CoA => N-succinyl-2-amino-6-ketopimelate + CoA in the CCO-CYTOSOL. Succinyl-CoA:2,3,4,5-tetrahydropyridine-2,6-dicarboxylate (EC 2.3.1.117), encoded by MCA1490.
- L-aspartate + ATP => L-aspartyl-4-phosphate + ADP in the CCO-CYTOSOL. ATP:L-aspartate 4-phosphotransferase (EC 2.7.2.4), encoded by MCA0390.
- L-aspartyl-4-phosphate + NADPH + H+ => L-aspartate 4-semialdehyde + phosphate + NADP+ in the CCO-CYTOSOL. L-Aspartate-4-semialdehyde:NADP+ oxidoreductase (phosphorylating) (EC 1.2.1.11), encoded by MCA2062.

Genes: MCA2062, MCA1491, MCA1553, MCA0859, MCA0858, MCA1490, MCA0390

Subsystem: L-lysine biosynthesis I